3,8-divinyl-chlorophyllide a biosynthesis III (aerobic, light independent) in Roseicyclus elongatus
Subsystem of Roseibacterium-elongatum (paromita98/RECONSTRUCTION-OF-GENOME-SCALE-METABOLIC-MODEL), a genome-scale metabolic model of Roseicyclus elongatus. It holds 13 reactions and 9 genes.

1. Uroporphyrinogen-III carboxy-lyase (rxn02288_c0), EC 4.1.1.37
   4 H+ + UroporphyrinogenIII → 4 CO2 + CoproporphyrinogenIII  (cytosol)
   Genes: NZ_CP004372_1_606819_607844

2. Coproporphyrinogen:oxygen oxidoreductase(decarboxylating) (rxn02303_c0), EC 1.3.3.3
   2 H+ + O2 + CoproporphyrinogenIII → 2 H2O + 2 CO2 + ProtoporphyrinogenIX  (cytosol)
   Genes: NZ_CP004372_1_609891_609046

3. Protoporphyrinogen-IX:oxygen oxidoreductase (rxn02304_c0), EC 1.3.3.4
   3 O2 + 2 ProtoporphyrinogenIX → 6 H2O + 2 Protoporphyrin  (cytosol)

4. Magnesium-protoporphyrin IX chelatase (rxn02733_c0), EC 6.6.1.1
   H2O + ATP + Protoporphyrin + Mg ⇌ Phosphate + 3 H+ + ADP + Mg-protoporphyrin IX  (cytosol)
   Genes: (NZ_CP004372_1_1087820_1091350 or NZ_CP004372_1_2078735_2081890) and NZ_CP004372_1_1104069_1103119

5. S-adenosyl-L-methionine:magnesium-protoporphyrin-IX O-methyltransferase (rxn02959_c0), EC 2.1.1.11
   S-Adenosyl-L-methionine + Mg-protoporphyrin IX ⇌ S-Adenosyl-homocysteine + Mg-Protoporphyrin IX 13-monomethyl ester  (cytosol)
   Genes: NZ_CP004372_1_1092376_1093041

6. magnesium-protoporphyrin-IX 13-monomethyl ester,NADPH:oxygen oxidoreductase (hydroxylating) (rxn04152_c0), EC 1.14.13.81
   H+ + O2 + NADPH + Mg-Protoporphyrin IX 13-monomethyl ester → H2O + NADP + 13(1)-Hydroxy-Mg-protoporphyrin IX 13-monomethyl ester  (cytosol)
   Genes: NZ_CP004372_1_1096845_1097843

7. magnesium-protoporphyrin-IX 13-monomethyl ester,NADPH:oxygen oxidoreductase (hydroxylating) (rxn04153_c0), EC 1.14.13.81
   H+ + O2 + NADPH + 13(1)-Hydroxy-Mg-protoporphyrin IX 13-monomethyl ester → 2 H2O + NADP + 13(1)-Oxo-Mg-protoporphyrin IX 13-monomethyl ester  (cytosol)
   Genes: NZ_CP004372_1_1096845_1097843

8. magnesium-protoporphyrin-IX 13-monomethyl ester,NADPH:oxygen oxidoreductase (hydroxylating) (rxn04154_c0), EC 1.14.13.81
   O2 + NADPH + 13(1)-Oxo-Mg-protoporphyrin IX 13-monomethyl ester → 2 H2O + NADP + Divinylprotochlorophyllide  (cytosol)
   Genes: NZ_CP004372_1_1096845_1097843

9. protoporphyrinogen oxidase (aerobic) (rxn09179_c0), EC 1.3.3.4
   1.5 O2 + ProtoporphyrinogenIX → 3 H2O + Protoporphyrin  (cytosol)

10. protoporphyrinogen oxidase (anaerobic) (rxn09180_c0), EC 1.3.3.4
   3 Fumarate + ProtoporphyrinogenIX → 3 Succinate + Protoporphyrin  (cytosol)

11. coproporphyrinogen oxidase (rxn12220_c0), EC 1.3.3.3
   2 H+ + 2 O2 + CoproporphyrinogenIII → 2 CO2 + 2 H2O2 + ProtoporphyrinogenIX  (cytosol)
   Genes: NZ_CP004372_1_609891_609046

12. Uroporphyrinogen I carboxy-lyase (rxn03384_c0), EC 4.1.1.37
   4 H+ + UroporphyrinogenI → 4 CO2 + CoproporphyrinogenI  (cytosol)
   Genes: NZ_CP004372_1_606819_607844

13. ATP-dependent ferredoxin:protochlorophyllide-a 7,8-oxidoreductase (rxn04160_c0), EC 1.3.7.7
   2 H2O + 2 ATP + 2 Reducedferredoxin + Protochlorophyllide → 2 Phosphate + 2 ADP + Chlorophyllide + 2 Oxidizedferredoxin  (cytosol)
   Genes: NZ_CP004372_1_1085009_1086253 and NZ_CP004372_1_1086256_1087803

Genes: NZ_CP004372_1_606819_607844, NZ_CP004372_1_609891_609046, NZ_CP004372_1_1087820_1091350, NZ_CP004372_1_2078735_2081890, NZ_CP004372_1_1104069_1103119, NZ_CP004372_1_1092376_1093041, NZ_CP004372_1_1096845_1097843, NZ_CP004372_1_1085009_1086253, NZ_CP004372_1_1086256_1087803